Thermoanaerobacter_sp._X514_SEED_model (yw595/SEED): genome-scale metabolic model of Thermoanaerobacter sp. X514
File Seed399726.4.xml in the GitHub repository yw595/SEED.

The model has 1029 reactions, 1058 metabolites and 644 genes. Metabolites by compartment: cytosol 881, extracellular 177.

Subsystems (reactions, genes):
- Reactions with no subsystem: 497, 212
- Exchange and demand reactions: 89, 0
- pyrimidine conversions: 28, 12
- Coenzyme B12 biosynthesis: 26, 18
- Fatty Acid Biosynthesis FASII: 25, 8
- Purine conversions: 22, 12
- Folate Biosynthesis: 20, 13
- Branched-Chain Amino Acid Biosynthesis: 15, 9
- Methionine Biosynthesis: 13, 14
- De Novo Purine Biosynthesis: 11, 14
- Mevalonate Branch of Isoprenoid Biosynthesis: 10, 8
- Coenzyme A Biosynthesis: 10, 8
- Histidine Biosynthesis: 9, 9
- Tryptophan synthesis: 9, 8
- Arginine Biosynthesis: 8, 7
- Glutamine, Glutamate, Aspartate and Asparagine Biosynthesis: 8, 14
- TCA Cycle: 8, 13
- Riboflavin, FMN and FAD metabolism: 8, 5
- Formaldehyde assimilation: Ribulose monophosphate pathway: 8, 11
- NAD and NADP cofactor biosynthesis global: 7, 7
- Common Pathway For Synthesis of Aromatic Compounds (DAHP synthase to chorismate): 7, 8
- Deoxyribose and Deoxynucleoside Catabolism: 7, 6
- Heme and Siroheme Biosynthesis: 7, 5
- Thiamin biosynthesis: 7, 7
- Lysine Biosynthesis DAP Pathway: 7, 9
- Pterin biosynthesis: 6, 2
- Glycerol and Glycerol-3-phosphate Uptake and Utilization: 6, 4
- Pyruvate metabolism I: anaplerotic reactions, PEP: 6, 6
- Pentose phosphate pathway: 5, 8
- Polyamine Metabolism: 5, 5
- MLST: 5, 4
- Glycolysis and Gluconeogenesis: 4, 5
- Threonine and Homoserine Biosynthesis: 4, 5
- Cobalamin synthesis: 4, 4
- Proline Synthesis: 4, 3
- Mannose Metabolism: 4, 3
- Fermentations: Mixed acid: 3, 4
- Threonine degradation: 3, 3
- Beta-Glucoside Metabolism: 3, 2
- Sialic Acid Metabolism: 3, 2
- Sucrose utilization: 3, 2
- Lactose and Galactose Uptake and Utilization: 3, 4
- Propanediol utilization: 3, 4
- Maltose and Maltodextrin Utilization: 3, 5
- Glycolate, glyoxylate interconversions: 3, 1
- Isoprenoid Biosynthesis: 3, 2
- Histidine Degradation: 3, 3
- Glycine cleavage system: 3, 5
- Sucrose Metabolism: 3, 4
- Macromolecule biosynthesis: 3, 105
- Acetyl-CoA fermentation to Butyrate: 2, 4
- Chitin and N-acetylglucosamine utilization: 2, 2
- Pyruvate Alanine Serine Interconversions: 2, 3
- Alanine biosynthesis: 2, 2
- Ubiquinone Biosynthesis: 2, 3
- Trehalose Biosynthesis: 2, 3
- D-ribose utilization: 2, 3
- Carotenoids: 2, 1
- Inositol catabolism: 2, 3
- Pyridoxin (Vitamin B6) Biosynthesis: 2, 3
- D-Galacturonate Utilization: 2, 3
- Leucine Degradation and HMG-CoA Metabolism: 2, 2
- Glycerolipid and Glycerophospholipid Metabolism in Bacteria: 2, 3
- Menaquinone and Phylloquinone Biosynthesis: 2, 2
- Calvin-Benson cycle: 2, 3
- Methionine Salvage: 2, 2
- Propionyl-CoA to Succinyl-CoA Module: 2, 2
- Ribitol, Xylitol, Arabitol, Mannitol and Sorbitol utilization: 1, 2
- Teichoic and lipoteichoic acids biosynthesis: 1, 1
- n-Phenylalkanoic acid degradation: 1, 1
- Isoleucine degradation: 1, 1
- Dihydroxyacetone kinases: 1, 7
- Entner-Doudoroff Pathway: 1, 1
- Methicillin resistance in Staphylococci: 1, 1
- Xylose utilization: 1, 1
- Butanol Biosynthesis: 1, 1
- Mannitol Utilization: 1, 1
- Glycerol fermenation to 1,3-propanediol: 1, 3
- Lysine degradation: 1, 2
- D-Tagatose and Galactitol Utilization: 1, 2
- Lysine biosynthesis AAA pathway 2: 1, 1
- Fructose utilization: 1, 1
- Serine Biosynthesis: 1, 4
- Threonine anaerobic catabolism gene cluster: 1, 2
- N-linked Glycosylation in Bacteria: 1, 1
- One-carbon metabolism by tetrahydropterines: 1, 1
- Fructooligosaccharides(FOS) and Raffinose Utilization: 1, 2
- Arginine and Ornithine Degradation: 1, 2
- Phenylalanine synthesis: 1, 1
- D-gluconate and ketogluconates metabolism: 1, 1
- Pyruvate metabolism II: acetyl-CoA, acetogenesis from pyruvate: 1, 1
- Fermentations: Lactate: 1, 1
- Hexitol degradation: 1, 1
- Pyruvate:ferredoxin oxidoreductase: 1, 2
- Lipid A-Ara4N pathway ( Polymyxin resistance ): 1, 1
- tRNA processing: 1, 5
- Glu-tRNA(Gln) transamidation: 1, 2
- Glyoxylate bypass: 1, 2
- tRNA modification Archaea Henri: 1, 1
- Methylglyoxal Metabolism: 1, 1
- Biotin biosynthesis: 1, 1

Biomass reaction Biomass: 35.2379 H2O + 40.0531 ATP + 0.0133887 NAD + 0.0133887 NADP + 0.0133887 CoA + 0.0133887 FAD + 0.0133887 Pyridoxal phosphate + 0.0133887 S-Adenosyl-L-methionine + 0.303346 L-Glutamate + 0.0133887 Mn2+ + 0.475734 Glycine + 0.0133887 Zn2+ + 0.310965 L-Alanine + 0.0655116 GTP + 0.376206 L-Lysine + 0.172388 L-Aspartate + 0.0133887 Sulfate + 0.224771 L-Arginine + 0.0403616 CTP + 0.303346 L-Glutamine + 0.251915 L-Serine + 0.0133887 TPP + 0.0133887 Cu2+ + 0.13191 L-Methionine + 0.0436068 UTP + 0.0133887 Ca2+ + 0.0633359 L-Tryptophan + 0.20477 L-Phenylalanine + 0.129053 L-Tyrosine + 0.0661932 L-Cysteine + 0.0133887 Tetrahydrofolate + 0.0133887 Cl- + 0.403826 L-Leucine + 0.0129042 dATP + 0.0133887 Putrescine + 0.095242 L-Histidine + 0.18715 L-Proline + 0.172388 L-Asparagine + 0.0133887 Co2+ + 0.357634 L-Valine + 0.217152 L-Threonine + 0.0133887 Calomide + 0.0133887 10-Formyltetrahydrofolate + 0.0133887 K+ + 0.0133887 Riboflavin + 0.00680251 dGTP + 0.0133887 Mg_Mg + 0.0133887 Spermidine + 0.314298 L-Isoleucine + 0.0133887 5-Methyltetrahydrofolate + 0.00680251 dCTP + 0.0129042 TTP + 0.00185936 Bactoprenyl diphosphate + 0.0133887 Fe2+ + 0.0133887 fe3 + 0.00185936 tcam + 0.0133887 ACP + 0.032967 Phosphatidylglycerol dioctadecanoyl + 0.00185936 Peptidoglycan polymer (n subunits) + 0.00185936 glycerol teichoic acid (n=45), linked, unsubstituted + 0.00185936 glycerol teichoic acid (n=45), linked, D-ala substituted + 0.00185936 glycerol teichoic acid (n=45), linked, glucose substituted + 0.032967 Diisoheptadecanoylphosphatidylglycerol + 0.032967 Dianteisoheptadecanoylphosphatidylglycerol + 0.00185936 Stearoyllipoteichoic acid (n=24), linked, unsubstituted + 0.00185936 Isoheptadecanoyllipoteichoic acid (n=24), linked, unsubstituted + 0.00185936 Anteisoheptadecanoyllipoteichoic acid (n=24), linked, unsubstituted + 0.00185936 Stearoyllipoteichoic acid (n=24), linked, glucose substituted + 0.00185936 Isoheptadecanoyllipoteichoic acid (n=24), linked, glucose substituted + 0.00185936 Anteisoheptadecanoyllipoteichoic acid (n=24), linked, glucose substituted + 0.00185936 Stearoyllipoteichoic acid (n=24), linked, N-acetyl-D-glucosamine + 0.00185936 Isoheptadecanoyllipoteichoic acid (n=24), linked, N-acetyl-D-glucosamine + 0.00185936 Anteisoheptadecanoyllipoteichoic acid (n=24), linked, N-acetyl-D-glucosamine + 0.00185936 Stearoyllipoteichoic acid (n=24), linked, D-alanine substituted + 0.00185936 Isoheptadecanoyllipoteichoic acid (n=24), linked, D-alanine substituted + 0.00185936 Anteisoheptadecanoyllipoteichoic acid (n=24), linked, D-alanine substituted + Protein biosynthesis + DNA replication + RNA transcription => 40 ADP + 39.9866 Phosphate + 0.163409 PPi + 40 H+ + 0.0133887 Dimethylbenzimidazole + 0.0133887 Cobinamide + Biomass + 0.0133887 apo-ACP + 0.00743743 Peptidoglycan polymer (n-1 subunits)